Vitamin B6 metabolism in Corynebacterium ureicelerivorans
Subsystem of AGORA 1.03 Corynebacterium ureicelerivorans, a genome-scale metabolic model of Corynebacterium ureicelerivorans. It holds 7 reactions and 6 genes.

- D-Erythrose 4-phosphate + H2O + NAD+ <=> 4-Phospho-D-erythronate + 2 H+ + NADH in the cytosol. Erythrose 4-phosphate dehydrogenase (EC 1.2.1.72), encoded by g.244935.CDS.1356.
- Glyceraldehyde 3-phosphate + L-glutamine + D-ribulose 5-phosphate(2-) => L-glutamate(1-) + 3 H2O + H+ + phosphate + Pyridoxal 5-phosphate in the cytosol. Pyridoxine biosynthesis glutamine amidotransferase, encoded by g.244935.CDS.1908.
- L-glutamate(1-) + 2-Oxo-3-hydroxy-4-phosphobutanoate <=> 2-Oxoglutarate + O-Phospho-4-hydroxy-L-threonine in the cytosol. O-Phospho-4-hydroxy-L-threonine:2-oxoglutarate aminotransferase (EC 2.6.1.52), encoded by g.244935.CDS.147.
- H2O + O-Phospho-4-hydroxy-L-threonine => 4-Hydroxy-L-threonine + phosphate in the cytosol. 4-Hydroxy-L-threonine synthase (EC 4.2.3, 4.2.3.1), encoded by g.244935.CDS.1587.
- ATP + Pyridoxamine => ADP + H+ + Pyridoxamine 5-phosphate in the cytosol. Pyridoxamine Kinase (EC 2.7.1.35), encoded by g.244935.CDS.1070 or g.244935.CDS.807.
- ATP + Pyridoxal => ADP + H+ + Pyridoxal 5-phosphate in the cytosol. Pyridoxal Kinase (EC 2.7.1.35), encoded by g.244935.CDS.1070 or g.244935.CDS.807.
- ATP + Pyridoxine => ADP + H+ + Pyridoxine 5-phosphate in the cytosol. Pyridoxine Kinase (EC 2.7.1.35), encoded by g.244935.CDS.1070 or g.244935.CDS.807.